One subsystem of SRR9205571.asm1 (Gibbons-Lab/2021_microbiome_course_data), a genome-scale metabolic model of an organism or community that the file does not name: 8 reactions and 15 genes.
The model file names no subsystems; reactions are grouped by the subsystem or pathway that their identifiers have in BiGG, VMH, KEGG or MetaCyc, so a group may be only a fragment of its pathway.

1. Glutaminase, EC 1.4.1.13, 1.4.7.1, 3.5.1.2, 3.5.1.38, 4.3.3.6, 6.3.4.2, 6.3.5.2, 6.3.5.4, 6.3.5.5
   L-Glutamine + H2O -> L-Glutamate + Ammonium  (periplasm)
   Genes: k141_102_9 or k141_29_48

2. Glutamine synthetase, EC 6.3.1.2
   ATP + L-Glutamate + Ammonium -> ADP + L-Glutamine + H+ + Phosphate  (cytosol)
   Genes: k141_47_269

3. Glutaminase, EC 1.4.1.13, 1.4.7.1, 3.5.1.2, 3.5.1.38, 4.3.3.6, 6.3.4.2, 6.3.5.2, 6.3.5.4, 6.3.5.5
   L-Glutamine + H2O -> L-Glutamate + Ammonium  (cytosol)
   Genes: k141_102_9 or k141_103_45 or k141_29_54 or k141_29_74 or k141_29_75 or k141_51_21 or k141_88_16

4. Glutamate Decarboxylase, EC 4.1.1.15
   L-Glutamate + H+ -> 4-Aminobutanoate + CO2  (cytosol)
   Genes: k141_34_425 or k141_88_17

5. Glutamate dehydrogenase  NAD, EC 1.4.1.2, 1.4.1.3, 1.4.1.4
   L-Glutamate + H2O + NAD+ <-> 2-Oxoglutarate + H+ + NADH + Ammonium  (cytosol)
   Genes: k141_43_12

6. Glutamate dehydrogenase (NADP), EC 1.4.1.13, 1.4.1.3, 1.4.1.4
   L-Glutamate + H2O + NADP+ <-> 2-Oxoglutarate + H+ + NADPH + Ammonium  (cytosol)
   Genes: k141_43_12 or (k141_103_45 and k141_29_72)

7. Glutamate synthase  NADH2, EC 1.4.1.14
   2-Oxoglutarate + L-Glutamine + H+ + NADH -> 2 L-Glutamate + NAD+  (cytosol)
   Genes: k141_103_45 or k141_29_72 or k141_87_100 or (k141_29_71 and k141_29_72)

8. Glutamate synthase (NADPH), EC 1.4.1.13
   2-Oxoglutarate + L-Glutamine + H+ + NADPH -> 2 L-Glutamate + NADP+  (cytosol)
   Genes: k141_103_45 or k141_29_72 or k141_87_100 or (k141_103_45 and k141_29_72) or (k141_29_71 and k141_29_72)

Subsystem: Glutamate metabolism